Pathway: Integrated stress response (ISR) signaling pathway - Candidatus Portiera aleyrodidarum AF-CAI
KEGG pathway pli04156
Organism: Candidatus Portiera aleyrodidarum AF-CAI (Prokaryotes > Bacteria > other Gammaproteobacteria > Portiera)
Genes are placed on KEGG's reference pathway by orthology. The organism may not use every step.
Class: Cellular Processes > Cell growth and death

Genes
* dnaK (PLF_001): molecular chaperone DnaK [K04043]
* groEL (PLF_259): 60 kDa chaperonin [K04077; EC 5.6.1.7]
* PLF_008: tRNA-Met [K14230]
* PLF_242: tRNA-Met [K14230]
* PLF_282: tRNA-Ile [K14230]
